One subsystem of filtered-Reactions.tbl (DriesClose/Validation-PaRMMoSaHN), a genome-scale metabolic model of an organism or community that the file does not name: 3 reactions and 4 genes.

1. L-serine ammonia-lyase, EC 4.3.1.19, 4.2.1.16
   L-Serine → Pyruvate + NH3  (cytosol)
   Genes: MAHDIM_04865 and MAHDIM_04870

2. alanine racemase, EC 5.1.1.10, 5.1.1.1
   L-Alanine ⇌ D-Alanine  (cytosol)
   Genes: MAHDIM_04945

3. L-threonine ammonia-lyase (2-oxobutanoate-forming), EC 4.3.1.19, 4.2.1.16
   L-Threonine → NH3 + 2-Oxobutyrate  (cytosol)
   Genes: MAHDIM_06910

Subsystem: PWY-8443